L-glutamate degradation II in Acutalibacter muris
Subsystem of KB18 (AGStecher/OMM12-Resource), a genome-scale metabolic model of Acutalibacter muris. It holds 7 reactions and 1 gene.

1. L-Aspartate:2-oxoglutarate aminotransferase (rxn00260_c0), EC 2.6.1.1
   2-Oxoglutarate + L-Aspartate <=> L-Glutamate + Oxaloacetate  (cytosol)
   Genes: QQR32018_1
   KEGG R00355; MetaNetX MNXR96079

2. L-Phenylalanine:2-oxoglutarate aminotransferase (rxn00493_c0), EC 2.6.1.1, 2.6.1.57, 2.6.1.27
   2-Oxoglutarate + L-Phenylalanine <=> L-Glutamate + Phenylpyruvate  (cytosol)
   Genes: QQR32018_1
   MetaNetX MNXR102631

3. L-Tyrosine:2-oxoglutarate aminotransferase (rxn00527_c0), EC 2.6.1.1
   2-Oxoglutarate + L-Tyrosine <=> L-Glutamate + p-hydroxyphenylpyruvate  (cytosol)
   Genes: QQR32018_1
   KEGG R00734; MetaNetX MNXR105000

4. L-Cysteine:2-oxoglutarate aminotransferase (rxn00647_c0), EC 2.6.1.1
   2-Oxoglutarate + L-Cysteine <=> L-Glutamate + Mercaptopyruvate  (cytosol)
   Genes: QQR32018_1
   KEGG R00895, R00896; MetaNetX MNXR96990

5. L-Cysteate:2-oxoglutarate aminotransferase (rxn01757_c0), EC 2.6.1.1
   2-Oxoglutarate + L-Cysteate <=> L-Glutamate + 3-Sulfopyruvate  (cytosol)
   Genes: QQR32018_1
   KEGG R02433; MetaNetX MNXR95161

6. 3-Sulfino-L-alanine:2-oxoglutarate aminotransferase (rxn01906_c0), EC 2.6.1.1
   2-Oxoglutarate + 3-Sulfinoalanine <=> L-Glutamate + 3-Sulfinopyruvate  (cytosol)
   Genes: QQR32018_1
   KEGG R02619; MetaNetX MNXR107620

7. L-erythro-4-Hydroxyglutamate:2-oxoglutarate aminotransferase (rxn15507_c0), EC 2.6.1.1
   2-Oxoglutarate + (2S,4R)-2-amino-4-hydroxypentanedioate <=> L-Glutamate + (2R)-2-hydroxy-4-oxopentanedioate  (cytosol)
   Genes: QQR32018_1